Arginine and proline metabolism in Citrobacter amalonaticus
Subsystem of KBase model GCF_001558935.1, a genome-scale metabolic model of Citrobacter amalonaticus. It holds 28 reactions and 29 genes.
The model file names no subsystems; reactions are grouped by the subsystem or pathway that their identifiers have in BiGG, VMH, KEGG or MetaCyc, so a group may be only a fragment of its pathway.

- Acetyl-CoA + Spermidine => CoA + H+ + N8-Acetylspermidine in the cytosol. Spermidine acetyltransferase (N8) (EC 2.3.1.57), encoded by AL524_RS15665.
- H2O + L-Arginine => NH3 + Citrulline in the cytosol. L-Arginine iminohydrolase (EC 3.5.3.6), encoded by AL524_RS06360.
- FAD + L-Proline <=> FADH2 + 1-Pyrroline-5-carboxylate in the cytosol. Proline dehydrogenase (EC 1.5.99.8), encoded by AL524_RS17380.
- NADP + L-Proline <=> NADPH + 2 H+ + 1-Pyrroline-5-carboxylate in the cytosol. L-Proline:NADP+ 5-oxidoreductase (EC 1.5.1.2), encoded by AL524_RS21250.
- NAD + L-Proline <=> NADH + 2 H+ + 1-Pyrroline-5-carboxylate in the cytosol. L-Proline:NAD+ 5-oxidoreductase (EC 1.5.1.2), encoded by AL524_RS21250.
- 2-Oxoglutarate + N-Acetylornithine <=> L-Glutamate + 2-Acetamido-5-oxopentanoate in the cytosol. N2-Acetyl-L-ornithine:2-oxoglutarate aminotransferase (EC 2.6.1.11), encoded by AL524_RS01020.
- 2-Oxoglutarate + N2-Succinyl-L-ornithine <=> L-Glutamate + N-Succinyl-L-glutamate 5-semialdehyde in the cytosol. N2-succinyl-L-ornithine:2-oxoglutarate 5-aminotransferase (EC 2.6.1.13, 2.6.1.81), encoded by AL524_RS16550.
- ATP + L-Glutamate <=> ADP + L-Glutamyl 5-phosphate in the cytosol. ATP:L-glutamate 5-phosphotransferase (EC 2.7.2.11), encoded by AL524_RS21505.
- NADPH + H+ + L-Glutamyl 5-phosphate => NADP + Phosphate + L-Glutamate5-semialdehyde in the cytosol. L-glutamate-5-semialdehyde:NADP+ 5-oxidoreductase (phosphorylating) (EC 1.2.1.41), encoded by AL524_RS21500.
- L-Glutamate5-semialdehyde => H2O + H+ + 1-Pyrroline-5-carboxylate in the cytosol. L-glutamate 5-semialdehyde dehydratase (spontaneous), no gene assigned.
- H2O + NAD + L-Glutamate5-semialdehyde => NADH + L-Glutamate + 2 H+ in the cytosol. L-Glutamate 5-semialdehyde:NAD+ oxidoreductase (EC 1.2.1.88, 1.5.1.12), encoded by AL524_RS17380.
- Acetyl-CoA + L-Glutamate => CoA + H+ + N-Acetyl-L-glutamate in the cytosol. Acetyl-CoA:L-glutamate N-acetyltransferase (EC 2.3.1.1), encoded by AL524_RS07775.
- ATP + N-Acetyl-L-glutamate <=> ADP + n-acetylglutamyl-phosphate in the cytosol. ATP:N-acetyl-L-glutamate 5-phosphotransferase (EC 2.7.2.8), encoded by AL524_RS04590.
- NADPH + H+ + n-acetylglutamyl-phosphate => NADP + Phosphate + 2-Acetamido-5-oxopentanoate in the cytosol. N-acetyl-L-glutamate-5-semialdehyde:NADP+ 5-oxidoreductase (phosphrylating) (EC 1.2.1.38), encoded by AL524_RS04585.
- 2-Oxoglutarate + Putrescine <=> L-Glutamate + 4-Aminobutanal in the cytosol. putrescine:2-oxoglutarate aminotransferase (EC 2.6.1.29, 2.6.1.82), encoded by AL524_RS23630.
- H2O + N-Succinyl-L-glutamate <=> L-Glutamate + Succinate in the cytosol. N-succinyl-L-glutamate amidohydrolase (EC 3.5.1.96), encoded by AL524_RS16530.
- H2O + NAD + 4-Aminobutanal => NADH + 2 H+ + GABA in the cytosol. 4-aminobutanal:NAD+ 1-oxidoreductase (EC 1.2.1.-, 1.2.1.19, 1.2.1.3), encoded by AL524_RS15020.
- H2O + NAD + N-Succinyl-L-glutamate 5-semialdehyde => NADH + 2 H+ + N-Succinyl-L-glutamate in the cytosol. N-succinyl-L-glutamate 5-semialdehyde:NAD+ oxidoreductase (EC 1.2.1.-, 1.2.1.71), encoded by AL524_RS16540.
- H2O + 4-Guanidinobutanamide => NH3 + 4-Guanidinobutanoate in the cytosol. 4-Guanidinobutanamide amidohydrolase (EC 3.5.1.4), encoded by AL524_RS19710 and AL524_RS21580.
- L-Arginine + H+ => CO2 + Agmatine in the cytosol. L-arginine carboxy-lyase (agmatine-forming) (EC 4.1.1.19), encoded by AL524_RS05515 or AL524_RS22895.
- H2O + Agmatine => Urea + Putrescine in the cytosol. Agmatine amidinohydrolase (EC 3.5.3.11), encoded by AL524_RS22890.
- L-Arginine + Succinyl-CoA => CoA + H+ + N2-Succinyl-L-arginine in the cytosol. succinyl-CoA:L-arginine N2-succinyltransferase (EC 2.3.1.109), encoded by AL524_RS16545.
- 2 H2O + 2 H+ + N2-Succinyl-L-arginine => CO2 + 2 NH3 + N2-Succinyl-L-ornithine in the cytosol. N2-succinyl-L-arginine iminohydrolase (decarboxylating) (EC 2.6.1.69, 3.5.3.23), encoded by AL524_RS16535.
- H2O + N-Acetylornithine <=> Acetate + Ornithine in the cytosol. N2-Acetyl-L-ornithine amidohydrolase (EC 3.5.1.14, 3.5.1.16), encoded by AL524_RS04580.
- Ornithine + H+ => CO2 + Putrescine in the cytosol. L-ornithine carboxy-lyase (putrescine-forming) (EC 4.1.1.17), encoded by AL524_RS23025 and AL524_RS19420.
- Ornithine + Carbamoylphosphate => Phosphate + H+ + Citrulline in the cytosol. Carbamoyl-phosphate:L-ornithine carbamoyltransferase (EC 2.1.3.3), encoded by AL524_RS06350 and AL524_RS06380.
- FAD + trans-4-Hydroxy-L-proline <=> FADH2 + 3-Hydroxy-L-1-pyrroline-5-carboxylate in the cytosol. trans-4-Hydroxy-L-proline:(acceptor) oxidoreductase (EC 1.5.-.-), encoded by AL524_RS17380.
- H2O + 3 H+ + Allophanate => 2 CO2 + 2 NH3 in the cytosol. Urea-1-carboxylate amidohydrolase (EC 3.5.1.54), encoded by AL524_RS19355 and AL524_RS19360.

Genes: AL524_RS16550, AL524_RS21505, AL524_RS07775, AL524_RS23025, AL524_RS19420, AL524_RS15665, AL524_RS06360, AL524_RS17380, AL524_RS01020, AL524_RS19710, AL524_RS21580, AL524_RS23630, AL524_RS05515, AL524_RS22895, AL524_RS16545, AL524_RS04590, AL524_RS21250, AL524_RS16540, AL524_RS04580, AL524_RS22890, AL524_RS16530, AL524_RS15020, AL524_RS16535, AL524_RS21500, AL524_RS04585, AL524_RS19355, AL524_RS19360, AL524_RS06350, AL524_RS06380